pentose phosphate pathway (partial) in Phycisphaera mikurensis
Subsystem of Phycisphaera-mikurensis (paromita98/RECONSTRUCTION-OF-GENOME-SCALE-METABOLIC-MODEL), a genome-scale metabolic model of Phycisphaera mikurensis. It holds 11 reactions.

1. D-Ribulose-5-phosphate 3-epimerase, EC 5.1.3.1
   D-Ribulose5-phosphate <=> D-Xylulose5-phosphate  (cytosol)
   KEGG R01529; MetaNetX MNXR104083

2. D-Fructose 6-phosphate:D-glyceraldehyde-3-phosphate glycolaldehyde transferase, EC 2.2.1.1
   D-fructose-6-phosphate + Glyceraldehyde3-phosphate <=> D-Xylulose5-phosphate + D-Erythrose4-phosphate  (cytosol)
   KEGG R01067; MetaNetX MNXR106812

3. Sedoheptulose-7-phosphate:D-glyceraldehyde-3-phosphate glycolaldehyde transferase, EC 2.2.1.1
   Glyceraldehyde3-phosphate + Sedoheptulose7-phosphate <=> ribose-5-phosphate + D-Xylulose5-phosphate  (cytosol)
   MetaNetX MNXR107105

4. sedoheptulose-7-phosphate:D-glyceraldehyde-3-phosphate glycolaldehydetransferase, EC 2.2.1.1
   ribose-5-phosphate + Aminofructose 6-phosphate <=> Sedoheptulose7-phosphate + Iminoerythrose 4-phosphate  (cytosol)
   MetaNetX MNXR110376

5. D-Sedoheptulose-7-phosphate:thiamin diphosphate glycolaldehydetransferase, EC 2.2.1.1
   TPP + Sedoheptulose7-phosphate <=> ribose-5-phosphate + 2-(1,2-Dihydroxyethyl)-TPP  (cytosol)
   MetaNetX MNXR110600

6. D-xylulose-5-phosphate:thiamin diphosphate glycolaldehydetransferase, EC 2.2.1.1
   TPP + D-Xylulose5-phosphate <=> Glyceraldehyde3-phosphate + 2-(1,2-Dihydroxyethyl)-TPP  (cytosol)
   KEGG R06861; MetaNetX MNXR110598

7. Sedoheptulose-7-phosphate:D-glyceraldehyde-3-phosphate glycolaldehyde transferase, EC 2.2.1.1
   Glyceraldehyde3-phosphate + Sedoheptulose7-phosphate <=> D-Xylulose5-phosphate + alpha-D-Ribose 5-phosphate  (cytosol)

8. beta-D-Fructose 6-phosphate:D-glyceraldehyde-3-phosphate glycolaldehyde transferase, EC 2.2.1.1
   Glyceraldehyde3-phosphate + 6-O-phosphonato-beta-D-fructofuranose <=> D-Xylulose5-phosphate + D-Erythrose4-phosphate  (cytosol)

9. sedoheptulose-7-phosphate:D-glyceraldehyde-3-phosphate glycolaldehydetransferase, EC 2.2.1.1
   Aminofructose 6-phosphate + alpha-D-Ribose 5-phosphate <=> Sedoheptulose7-phosphate + Iminoerythrose 4-phosphate  (cytosol)

10. D-Sedoheptulose-7-phosphate:thiamin diphosphate glycolaldehydetransferase, EC 2.2.1.1
   TPP + Sedoheptulose7-phosphate <=> 2-(1,2-Dihydroxyethyl)-TPP + alpha-D-Ribose 5-phosphate  (cytosol)

11. Ribulose Phosphate 3 Epimerase, EC 5.1.3.1
   L-ribulose-5-phosphate <=> L-Xylulose 5-phosphate  (cytosol)